A KEGG organism pathway
Organism: Rhizobium sp. BT03 (Prokaryotes > Bacteria > Alphaproteobacteria > Rhizobium)
Derived from the reference map by orthology, which does not show that the pathway is active here.
Only part of this genome's gene assignments is listed here.

Reaction sequence 1
(1) beta-D-Glucose 6-phosphate <=> D-Glucono-1,5-lactone 6-phosphate. beta-D-Glucose 6-phosphate + NADP+ <=> D-Glucono-1,5-lactone 6-phosphate + NADPH + H+ (R02736, EC 1.1.1.363, 1.1.1.49). Catalysed by glucose-6-phosphate 1-dehydrogenase: zwf (QMO80_001374), zwf (QMO80_001858). Alternatively: beta-D-Glucose 6-phosphate + NAD+ <=> D-Glucono-1,5-lactone 6-phosphate + NADH + H+ (R10907, EC 1.1.1.363). Catalysed by glucose-6-phosphate 1-dehydrogenase: zwf.
(2) D-Glucono-1,5-lactone 6-phosphate <=> 6-Phospho-D-gluconate. D-Glucono-1,5-lactone 6-phosphate + H2O <=> 6-Phospho-D-gluconate (R02035, EC 3.1.1.31). Catalysed by 6-phosphogluconolactonase: pgl (QMO80_001859); 6-phosphogluconolactonase: QMO80_001414.
(3) 6-Phospho-D-gluconate <=> D-Ribulose 5-phosphate. 6-Phospho-D-gluconate + NADP+ <=> D-Ribulose 5-phosphate + CO2 + NADPH + H+ (R01528, EC 1.1.1.44). Catalysed by 6-phosphogluconate dehydrogenase: gndA (QMO80_000079), gnd (QMO80_003396). Alternatively: 6-Phospho-D-gluconate + NAD+ <=> D-Ribulose 5-phosphate + CO2 + NADH + H+ (R10221, EC 1.1.1.343). Catalysed by 6-phosphogluconate dehydrogenase: gndA, gnd.

Reaction sequence 2 (genes listed for only part of it)
(1) D-Fructose 6-phosphate + D-Glyceraldehyde 3-phosphate <=> D-Erythrose 4-phosphate + D-Xylulose 5-phosphate (R01067, EC 2.2.1.1). Catalysed by transketolase: QMO80_000158, tkt (QMO80_003389).
(2) D-Erythrose 4-phosphate + D-Fructose 6-phosphate <=> Sedoheptulose 7-phosphate + D-Glyceraldehyde 3-phosphate. Sedoheptulose 7-phosphate + D-Glyceraldehyde 3-phosphate <=> D-Erythrose 4-phosphate + D-Fructose 6-phosphate (R08575, EC 2.2.1.2). Catalysed by transaldolase: tal (QMO80_003192).
(3) Sedoheptulose 7-phosphate + D-Glyceraldehyde 3-phosphate <=> D-Ribose 5-phosphate + D-Xylulose 5-phosphate (R01641, EC 2.2.1.1). Catalysed by transketolase: QMO80_000158, tkt.
(4) D-Xylulose 5-phosphate <=> D-Ribulose 5-phosphate. Reaction R01529.
(5) D-Ribulose 5-phosphate <=> D-Ribose 5-phosphate. D-Ribose 5-phosphate <=> D-Ribulose 5-phosphate (R01056, EC 5.3.1.6). Catalysed by ribose 5-phosphate isomerase A: rpiA (QMO80_000176).

Reaction sequence 3
(1) Nitrate <=> Nitrite. Nitrite + Acceptor + H2O <=> Nitrate + Reduced acceptor (R00798, EC 1.7.99.-). Catalysed by nitrate reductase (cytochrome): napA (QMO80_006240); nitrate reductase (cytochrome), electron transfer subunit: QMO80_006241.
(2) Nitrite <=> Ammonia. Ammonia + 3 NAD+ + 2 H2O <=> Nitrite + 3 NADH + 3 H+ (R00787, EC 1.7.1.4). Catalysed by nitrite reductase [NAD(P)H] small subunit: nirD (QMO80_000782); nitrite reductase [NAD(P)H] large subunit: nirB (QMO80_000781). Alternatively: Ammonia + 3 NADP+ + 2 H2O <=> Nitrite + 3 NADPH + 3 H+ (R00789, EC 1.7.1.4). Catalysed by nitrite reductase [NAD(P)H] small subunit: nirD; nitrite reductase [NAD(P)H] large subunit: nirB.

Reaction sequence 4
(1) Phosphoenolpyruvate + CO2 <=> Oxaloacetate. Orthophosphate + Oxaloacetate <=> H2O + Phosphoenolpyruvate + CO2 (R00345, EC 4.1.1.31). Catalysed by phosphoenolpyruvate carboxylase: ppc (QMO80_000347).
(2) Oxaloacetate <=> (S)-Malate. (S)-Malate + NAD+ <=> Oxaloacetate + NADH + H+ (R00342, EC 1.1.1.37). Catalysed by malate dehydrogenase: mdh (QMO80_002907).

Reaction sequence 5 (genes listed for only part of it)
(1) Ectoine <=> N(alpha)-Acetyl-L-2,4-diaminobutyrate. Ectoine + H2O <=> N(alpha)-Acetyl-L-2,4-diaminobutyrate (R09800, EC 3.5.4.44). Catalysed by ectoine hydrolase: doeA (QMO80_004720).
(2) N(alpha)-Acetyl-L-2,4-diaminobutyrate <=> L-2,4-Diaminobutanoate. N(alpha)-Acetyl-L-2,4-diaminobutyrate + H2O <=> L-2,4-Diaminobutanoate + Acetate (R09801, EC 3.5.1.125). Catalysed by N2-acetyl-L-2,4-diaminobutanoate deacetylase: doeB (QMO80_004721).
(3) L-2,4-Diaminobutanoate <=> L-Aspartate 4-semialdehyde. Reaction R06977.
(4) L-Aspartate 4-semialdehyde <=> L-Aspartate. Reaction R09805.

Reaction sequence 6 (genes listed for only part of it)
(1) beta-D-Glucose 6-phosphate <=> D-Glucono-1,5-lactone 6-phosphate. Reaction R02736 (zwf), as in step 1 of reaction sequence 1. Alternatively: Reaction R10907 (zwf), as in step 1 of reaction sequence 1.
(2) D-Glucono-1,5-lactone 6-phosphate <=> 6-Phospho-D-gluconate. Reaction R02035 (pgl, QMO80_001414), as in step 2 of reaction sequence 1.
(3) 6-Phospho-D-gluconate <=> D-Ribulose 5-phosphate. Reaction R01528 (gndA, gnd), as in step 3 of reaction sequence 1. Alternatively: Reaction R10221 (gndA, gnd), as in step 3 of reaction sequence 1.
(4) D-Ribulose 5-phosphate <=> D-Xylulose 5-phosphate. Reaction R01529.
(5) From the product of step 3: D-Ribulose 5-phosphate <=> D-Ribose 5-phosphate. Reaction R01056 (rpiA), as in step 5 of reaction sequence 2.
(6) D-Ribose 5-phosphate + D-Xylulose 5-phosphate <=> Sedoheptulose 7-phosphate + D-Glyceraldehyde 3-phosphate. Reaction R01641 (QMO80_000158, tkt), as in step 3 of reaction sequence 2.
(7) Sedoheptulose 7-phosphate + D-Glyceraldehyde 3-phosphate <=> D-Erythrose 4-phosphate + D-Fructose 6-phosphate. Reaction R08575 (tal), as in step 2 of reaction sequence 2.
(8) D-Erythrose 4-phosphate + D-Xylulose 5-phosphate <=> D-Fructose 6-phosphate + D-Glyceraldehyde 3-phosphate. Reaction R01067 (QMO80_000158, tkt), as in step 1 of reaction sequence 2.
(9) D-Fructose 6-phosphate <=> alpha-D-Glucose 6-phosphate. alpha-D-Glucose 6-phosphate <=> D-Fructose 6-phosphate (R13199, EC 5.3.1.9). Catalysed by glucose-6-phosphate isomerase: pgi (QMO80_002086).
(10) alpha-D-Glucose 6-phosphate <=> beta-D-Glucose 6-phosphate (R02739, EC 5.3.1.9). Catalysed by glucose-6-phosphate isomerase: pgi.

Reaction sequence 7 (genes listed for only part of it)
(1) Acetyl-CoA <=> Pyruvate. Reaction R01196 or R10866.
(2) Pyruvate <=> Phosphoenolpyruvate. ATP + Pyruvate + Orthophosphate <=> AMP + Phosphoenolpyruvate + Diphosphate (R00206, EC 2.7.9.1). Catalysed by pyruvate, orthophosphate dikinase: ppdK (QMO80_001556).
(3) Phosphoenolpyruvate <=> Oxaloacetate. Reaction R00345 (ppc), as in step 1 of reaction sequence 4.
* Alternative to steps 2-3: Pyruvate <=> Oxaloacetate. ATP + Pyruvate + HCO3- <=> ADP + Orthophosphate + Oxaloacetate (R00344, EC 6.4.1.1). Catalysed by pyruvate carboxylase: pyc (QMO80_002734).
(4) Oxaloacetate <=> (S)-Malate. Reaction R00342 (mdh), as in step 2 of reaction sequence 4.
(5) (S)-Malate <=> Fumarate. (S)-Malate <=> Fumarate + H2O (R01082, EC 4.2.1.2). Catalysed by fumarate hydratase, class I: QMO80_000169; fumarate hydratase, class II: fumC (QMO80_000171).
(6) Fumarate <=> Succinate. Quinone + Succinate <=> Hydroquinone + Fumarate (R02164, EC 1.3.5.1). Catalysed by succinate dehydrogenase flavoprotein subunit: sdhA (QMO80_002903); succinate dehydrogenase cytochrome b subunit: sdhC (QMO80_002901); succinate dehydrogenase membrane anchor subunit: sdhD (QMO80_002902).
(7) Succinate <=> Succinyl-CoA. ATP + Succinate + CoA <=> ADP + Orthophosphate + Succinyl-CoA (R00405, EC 6.2.1.5). Catalysed by succinyl-CoA synthetase alpha subunit: sucD (QMO80_002909); succinyl-CoA synthetase beta subunit: sucC (QMO80_002908).
(8) Succinyl-CoA <=> 2-Oxoglutarate. Reaction R01197.
(9) 2-Oxoglutarate <=> Isocitrate. Reaction R00267.
(10) Isocitrate <=> cis-Aconitate. Isocitrate <=> cis-Aconitate + H2O (R01900, EC 4.2.1.3). Catalysed by aconitate hydratase A / 2-methylisocitrate dehydratase: acnA (QMO80_001416), acnA (QMO80_002850).
(11) cis-Aconitate <=> Citrate. Citrate <=> cis-Aconitate + H2O (R01325, EC 4.2.1.3). Catalysed by aconitate hydratase A / 2-methylisocitrate dehydratase: acnA.
(12) Citrate <=> (3S)-Citryl-CoA. Reaction R01322.
(13) (3S)-Citryl-CoA <=> Oxaloacetate + Acetyl-CoA. Reaction R00354.

Further reactions
* Acetyl-CoA <=> Malonyl-CoA. ATP + Acetyl-CoA + HCO3- <=> ADP + Orthophosphate + Malonyl-CoA (R00742, EC 6.4.1.2). Catalysed by acetyl-CoA carboxylase, biotin carboxylase subunit: accC (QMO80_000680), accC (QMO80_006096); acetyl-CoA carboxylase carboxyl transferase subunit beta: accD (QMO80_002618).
* 3-Hydroxypropionyl-CoA <=> Propenoyl-CoA. 3-Hydroxypropionyl-CoA <=> Propenoyl-CoA + H2O (R03045, EC 4.2.1.17). Catalysed by enoyl-CoA hydratase: QMO80_002219.
* Propanoyl-CoA <=> (S)-Methylmalonyl-CoA. ATP + Propanoyl-CoA + HCO3- <=> ADP + Orthophosphate + (S)-Methylmalonyl-CoA (R01859, EC 6.4.1.3). Catalysed by propionyl-CoA carboxylase alpha subunit: QMO80_000320.
* (S)-Methylmalonyl-CoA <=> (R)-Methylmalonyl-CoA. (R)-Methylmalonyl-CoA <=> (S)-Methylmalonyl-CoA (R02765, EC 5.1.99.1). Catalysed by methylmalonyl-CoA/ethylmalonyl-CoA epimerase: mce (QMO80_000959).
* (R)-Methylmalonyl-CoA <=> Succinyl-CoA (R00833, EC 5.4.99.2). Catalysed by methylmalonyl-CoA mutase: scpA (QMO80_006350).
* Crotonoyl-CoA <=> (S)-3-Hydroxybutanoyl-CoA. (S)-3-Hydroxybutanoyl-CoA <=> Crotonoyl-CoA + H2O (R03026, EC 4.2.1.17). Catalysed by enoyl-CoA hydratase: QMO80_002219.
* Acetoacetyl-CoA <=> Acetyl-CoA. 2 Acetyl-CoA <=> CoA + Acetoacetyl-CoA (R00238, EC 2.3.1.9). Catalysed by acetyl-CoA C-acetyltransferase: QMO80_002751.
* (2S)-Ethylmalonyl-CoA <=> (2R)-Ethylmalonyl-CoA (R09979, EC 5.1.99.1). Catalysed by methylmalonyl-CoA/ethylmalonyl-CoA epimerase: mce.
* Oxaloacetate + Acetyl-CoA <=> Citrate. Citrate + CoA <=> Acetyl-CoA + H2O + Oxaloacetate (R00351, EC 2.3.3.1). Catalysed by citrate synthase: gltA (QMO80_000619).
* 2-Oxoglutarate <=> L-Glutamate. L-Glutamate + NADP+ + H2O <=> 2-Oxoglutarate + Ammonia + NADPH + H+ (R00248, EC 1.4.1.13). Catalysed by glutamate synthase (NADPH) large chain: gltB (QMO80_003305).
* 3-Phospho-D-glyceroyl phosphate <=> D-Glyceraldehyde 3-phosphate. D-Glyceraldehyde 3-phosphate + Orthophosphate + NAD+ <=> 3-Phospho-D-glyceroyl phosphate + NADH + H+ (R01061, EC 1.2.1.12). Catalysed by glyceraldehyde 3-phosphate dehydrogenase (phosphorylating): gap (QMO80_003388).
* D-Glyceraldehyde 3-phosphate <=> Glycerone phosphate (R01015, EC 5.3.1.1). Catalysed by triosephosphate isomerase (TIM): tpiA (QMO80_000382).
* D-Glyceraldehyde 3-phosphate + Glycerone phosphate <=> D-Fructose 1,6-bisphosphate. D-Fructose 1,6-bisphosphate <=> Glycerone phosphate + D-Glyceraldehyde 3-phosphate (R01068, EC 4.1.2.13). Catalysed by fructose-bisphosphate aldolase, class I: QMO80_004692.
* D-Erythrose 4-phosphate + Glycerone phosphate <=> Sedoheptulose 1,7-bisphosphate. Sedoheptulose 1,7-bisphosphate <=> Glycerone phosphate + D-Erythrose 4-phosphate (R01829, EC 4.1.2.13). Catalysed by fructose-bisphosphate aldolase, class I: QMO80_004692.
* 2-Phospho-D-glycerate <=> Phosphoenolpyruvate. 2-Phospho-D-glycerate <=> Phosphoenolpyruvate + H2O (R00658, EC 4.2.1.11). Catalysed by enolase 1/2/3: eno (QMO80_000340), eno (QMO80_000614).
* trans-Cinnamate <=> cis-3-(3-Carboxyethenyl)-3,5-cyclohexadiene-1,2-diol. trans-Cinnamate + Oxygen + NADH + H+ <=> cis-3-(3-Carboxyethenyl)-3,5-cyclohexadiene-1,2-diol + NAD+ (R06783, EC 1.14.12.19). Catalysed by 3-phenylpropionate/trans-cinnamate dioxygenase ferredoxin reductase component: QMO80_001201, QMO80_004254.
* 4-Methylbenzyl alcohol <=> p-Tolualdehyde. 4-Methylbenzyl alcohol + NAD+ <=> p-Tolualdehyde + NADH + H+ (R05282, EC 1.1.1.90). Catalysed by aryl-alcohol dehydrogenase: QMO80_005865.
* 2-Methylbenzyl alcohol <=> 2-Methylbenzaldehyde. 2-Methylbenzyl alcohol + NAD+ <=> 2-Methylbenzaldehyde + NADH + H+ (R05348, EC 1.1.1.90). Catalysed by aryl-alcohol dehydrogenase: QMO80_005865.
* 3-Methylbenzyl alcohol <=> 3-Methylbenzaldehyde. 3-Methylbenzyl alcohol + NAD+ <=> 3-Methylbenzaldehyde + NADH + H+ (R05347, EC 1.1.1.90). Catalysed by aryl-alcohol dehydrogenase: QMO80_005865.
* 5-Carboxy-2-pentenoyl-CoA <=> (3S)-3-Hydroxyadipyl-CoA. 5-Carboxy-2-pentenoyl-CoA + H2O <=> (3S)-3-Hydroxyadipyl-CoA (R06942, EC 4.2.1.17). Catalysed by enoyl-CoA hydratase: QMO80_002219.
* 3-Oxoadipyl-CoA <=> Succinyl-CoA. Succinyl-CoA + Acetyl-CoA <=> CoA + 3-Oxoadipyl-CoA (R00829, EC 2.3.1.174). Catalysed by 3-oxoadipyl-CoA thiolase: pcaF (QMO80_005390).
* Formate + Tetrahydrofolate <=> 10-Formyltetrahydrofolate. Tetrahydrofolate + Formate + ATP <=> ADP + Orthophosphate + 10-Formyltetrahydrofolate (R00943, EC 6.3.4.3). Catalysed by formate--tetrahydrofolate ligase: QMO80_003813.
* 10-Formyltetrahydrofolate <=> 5,10-Methenyltetrahydrofolate. 5,10-Methenyltetrahydrofolate + H2O <=> 10-Formyltetrahydrofolate + H+ (R01655, EC 3.5.4.9). Catalysed by methylenetetrahydrofolate dehydrogenase (NADP+) / methenyltetrahydrofolate cyclohydrolase: folD (QMO80_000583), folD (QMO80_001868).
* 5,10-Methenyltetrahydrofolate <=> 5,10-Methylenetetrahydrofolate. 5,10-Methylenetetrahydrofolate + NADP+ <=> 5,10-Methenyltetrahydrofolate + NADPH (R01220, EC 1.5.1.5). Catalysed by methylenetetrahydrofolate dehydrogenase (NADP+) / methenyltetrahydrofolate cyclohydrolase: folD.
* Maleic acid <=> Fumarate (R01087, EC 5.2.1.1). Catalysed by maleate isomerase: eutA (QMO80_004717).
* (2R)-3-Sulfolactate <=> 3-Sulfopyruvate. (2R)-3-Sulfolactate + NAD+ <=> 3-Sulfopyruvate + NADH + H+ (R07136, EC 1.1.1.37). Catalysed by malate dehydrogenase: mdh.
* L-Aspartate <=> 4-Phospho-L-aspartate. ATP + L-Aspartate <=> ADP + 4-Phospho-L-aspartate (R00480, EC 2.7.2.4). Catalysed by aspartate kinase: QMO80_003112.
* N(gamma)-Acetyldiaminobutyrate <=> Ectoine. N(gamma)-Acetyldiaminobutyrate <=> H2O + Ectoine (R06979, EC 4.2.1.108). Catalysed by L-ectoine synthase: QMO80_005764.
* 2-Hydroxy-5-carboxymethylmuconate semialdehyde <=> 5-Carboxymethyl-2-hydroxymuconate. 2-Hydroxy-5-carboxymethylmuconate semialdehyde + NAD+ + H2O <=> 5-Carboxymethyl-2-hydroxymuconate + NADH + H+ (R04418, EC 1.2.1.60). Catalysed by 5-carboxymethyl-2-hydroxymuconic-semialdehyde dehydrogenase: hpaE (QMO80_005919).
* D-Galacturonate <=> D-Tagaturonate (R01983, EC 5.3.1.12). Catalysed by glucuronate isomerase: uxaC (QMO80_002540).
* 6-Phospho-D-gluconate <=> 2-Dehydro-3-deoxy-6-phospho-D-gluconate. 6-Phospho-D-gluconate <=> 2-Dehydro-3-deoxy-6-phospho-D-gluconate + H2O (R02036, EC 4.2.1.12). Catalysed by phosphogluconate dehydratase: edd (QMO80_001860).
* Sulfate <=> Adenylyl sulfate. ATP + Sulfate <=> Diphosphate + Adenylyl sulfate (R00529, EC 2.7.7.4). Catalysed by sulfate adenylyltransferase subunit 1: cysN (QMO80_001442); sulfate adenylyltransferase subunit 2: cysD (QMO80_001441).
* 3'-Phosphoadenylyl sulfate <=> Sulfite. Thioredoxin + 3'-Phosphoadenylyl sulfate <=> Thioredoxin disulfide + Sulfite + Adenosine 3',5'-bisphosphate (R02021, EC 1.8.4.8). Catalysed by phosphoadenosine phosphosulfate reductase: QMO80_001440.
* 2-Oxo-2,3-dihydrofuran-5-acetate <=> 3-Oxoadipate. 2-Oxo-2,3-dihydrofuran-5-acetate + H2O <=> 3-Oxoadipate (R02991, EC 3.1.1.24). Catalysed by 3-oxoadipate enol-lactonase: pcaD (QMO80_005305).
* 3-(Methylthio)propanoyl-CoA <=> 3-(Methylthio)acryloyl-CoA. 3-(Methylthio)propanoyl-CoA + Acceptor <=> 3-(Methylthio)acryloyl-CoA + Reduced acceptor (R11130, EC 1.3.99.41). Catalysed by 3-(methylsulfanyl)propanoyl-CoA dehydrogenase: QMO80_002011.
* Benzyl alcohol <=> Benzaldehyde. Benzyl alcohol + NAD+ <=> Benzaldehyde + NADH + H+ (R01763, EC 1.1.1.90). Catalysed by aryl-alcohol dehydrogenase: QMO80_005865.
* (Z)-But-2-ene-1,2,3-tricarboxylate <=> (2S,3R)-3-Hydroxybutane-1,2,3-tricarboxylate. (2S,3R)-3-Hydroxybutane-1,2,3-tricarboxylate <=> (Z)-But-2-ene-1,2,3-tricarboxylate + H2O (R04425, EC 4.2.1.99). Catalysed by aconitate hydratase A / 2-methylisocitrate dehydratase: acnA.
* Acetylene <=> Ethylene. Acetylene + Reduced ferredoxin + 2 H+ + ATP + H2O <=> Ethylene + Oxidized ferredoxin + ADP + Orthophosphate (R05496, EC 1.18.6.1). Catalysed by nitrogenase molybdenum-iron protein alpha chain: nifD (QMO80_005545), nifD (QMO80_005646); nitrogenase iron protein NifH: nifH (QMO80_005546), nifH (QMO80_005599), nifH (QMO80_005647).
* Glycolate <=> Glyoxylate. Glycolate + Oxygen <=> Glyoxylate + Hydrogen peroxide (R00475, EC 1.1.3.15). Catalysed by glycolate dehydrogenase FAD-linked subunit: QMO80_001770; glycolate dehydrogenase FAD-binding subunit: glcE (QMO80_001769); glycolate dehydrogenase iron-sulfur subunit: glcF (QMO80_001768).
* Glycolate <=> Glyoxylate. Glycolate + Acceptor <=> Glyoxylate + Reduced acceptor (R00476, EC 1.1.99.14). Catalysed by glycolate dehydrogenase FAD-linked subunit: QMO80_001770; glycolate dehydrogenase FAD-binding subunit: glcE; glycolate dehydrogenase iron-sulfur subunit: glcF.
* Pyruvate <=> Phosphoenolpyruvate. ATP + Pyruvate <=> ADP + Phosphoenolpyruvate (R00200, EC 2.7.1.40). Catalysed by pyruvate kinase: pyk (QMO80_003336).
* Pyruvate <=> Acetyl-CoA. Pyruvate + CoA + NAD+ <=> Acetyl-CoA + CO2 + NADH + H+ (R00209, EC 1.2.1.104). Catalysed by pyruvate dehydrogenase E1 component subunit alpha: pdhA (QMO80_000612); dihydrolipoyl dehydrogenase: lpdA (QMO80_000607), lpdA (QMO80_002917), lpdA (QMO80_005975); pyruvate dehydrogenase E2 component (dihydrolipoyllysine-residue acetyltransferase): QMO80_000610.
* L-Glutamate <=> L-Glutamine. 2 L-Glutamate + NADP+ <=> L-Glutamine + 2-Oxoglutarate + NADPH + H+ (R00114, EC 1.4.1.13). Catalysed by glutamate synthase (NADPH) large chain: gltB.
* 2-Oxoglutarate <=> Succinyl-CoA. 2-Oxoglutarate + CoA + NAD+ <=> Succinyl-CoA + CO2 + NADH + H+ (R08549, EC 1.2.1.105). Catalysed by dihydrolipoyl dehydrogenase: lpdA; 2-oxoglutarate dehydrogenase E2 component (dihydrolipoamide succinyltransferase): odhB (QMO80_002912).
* L-Glutamate <=> L-Glutamyl-tRNA(Glu). tRNA(Glu) + L-Glutamate + ATP <=> L-Glutamyl-tRNA(Glu) + Diphosphate + AMP (R05578, EC 6.1.1.17). Catalysed by glutamyl-tRNA synthetase: gltX (QMO80_003206).
* 5-Aminolevulinate <=> Porphobilinogen. 2 5-Aminolevulinate <=> Porphobilinogen + 2 H2O (R00036, EC 4.2.1.24). Catalysed by porphobilinogen synthase: hemB (QMO80_001074).
* Porphobilinogen <=> Hydroxymethylbilane. 4 Porphobilinogen + H2O <=> Hydroxymethylbilane + 4 Ammonia (R00084, EC 2.5.1.61). Catalysed by hydroxymethylbilane synthase: hemC (QMO80_002894).
* Uroporphyrinogen III <=> Precorrin 2. 2 S-Adenosyl-L-methionine + Uroporphyrinogen III <=> 2 S-Adenosyl-L-homocysteine + Precorrin 2 (R03194, EC 2.1.1.107). Catalysed by uroporphyrin-III C-methyltransferase / precorrin-2 dehydrogenase / sirohydrochlorin ferrochelatase: cysG (QMO80_000574); uroporphyrin-III C-methyltransferase: cobA (QMO80_000062).
* Precorrin 2 <=> Sirohydrochlorin. Precorrin 2 + NAD+ <=> Sirohydrochlorin + NADH + H+ (R03947, EC 1.3.1.76). Catalysed by uroporphyrin-III C-methyltransferase / precorrin-2 dehydrogenase / sirohydrochlorin ferrochelatase: cysG.
* Isocitrate <=> Glyoxylate. Isocitrate <=> Succinate + Glyoxylate (R00479, EC 4.1.3.1). Catalysed by isocitrate/methylisocitrate lyase: aceA (QMO80_001848).
* 3-Phospho-D-glycerate <=> 3-Phosphonooxypyruvate. 3-Phospho-D-glycerate + NAD+ <=> 3-Phosphonooxypyruvate + NADH + H+ (R01513, EC 1.1.1.95). Catalysed by D-3-phosphoglycerate dehydrogenase / 2-oxoglutarate reductase: QMO80_000346.
* D-Fructose 6-phosphate <=> D-Fructose 1,6-bisphosphate. Diphosphate + D-Fructose 6-phosphate <=> Orthophosphate + D-Fructose 1,6-bisphosphate (R00764, EC 2.7.1.90). Catalysed by diphosphate-dependent phosphofructokinase: QMO80_004027.
* L-Serine <=> O-Acetyl-L-serine. L-Serine + Acetyl-CoA <=> O-Acetyl-L-serine + CoA (R00586, EC 2.3.1.30). Catalysed by serine O-acetyltransferase: cysE (QMO80_000642), cysE (QMO80_003239).
* 2-Phospho-D-glycerate <=> 3-Phospho-D-glycerate (R01518, EC 5.4.2.11). Catalysed by 2,3-bisphosphoglycerate-dependent phosphoglycerate mutase: QMO80_000199, QMO80_005860.
* alpha-D-Glucose 6-phosphate <=> beta-D-Fructose 6-phosphate (R02740, EC 5.3.1.9). Catalysed by glucose-6-phosphate isomerase: pgi.
* Homogentisate <=> 4-Maleylacetoacetate. Homogentisate + Oxygen <=> 4-Maleylacetoacetate (R02519, EC 1.13.11.5). Catalysed by homogentisate 1,2-dioxygenase: hmgA (QMO80_000824).
* 4-Maleylacetoacetate <=> 4-Fumarylacetoacetate (R03181, EC 5.2.1.2). Catalysed by maleylacetoacetate isomerase: maiA (QMO80_000143), maiA (QMO80_000822).
* 3,4-Dihydroxybenzoate <=> 3-Carboxy-cis,cis-muconate. 3,4-Dihydroxybenzoate + Oxygen <=> 3-Carboxy-cis,cis-muconate (R01631, EC 1.13.11.3). Catalysed by protocatechuate 3,4-dioxygenase, alpha subunit: pcaG (QMO80_005302); protocatechuate 3,4-dioxygenase, beta subunit: pcaH (QMO80_005303).
* Formate <=> CO2. Formate + NAD+ <=> H+ + CO2 + NADH (R00519, EC 1.17.1.9). Catalysed by formate dehydrogenase major subunit: fdhF (QMO80_002945); formate dehydrogenase iron-sulfur subunit: QMO80_002944.
* 4-Hydroxybenzoate <=> 3,4-Dihydroxybenzoate. 4-Hydroxybenzoate + Oxygen + NADPH + H+ <=> 3,4-Dihydroxybenzoate + NADP+ + H2O (R01298, EC 1.14.13.2). Catalysed by p-hydroxybenzoate 3-monooxygenase: pobA (QMO80_003442).
* Formaldehyde <=> Formate. Formaldehyde + NAD+ + H2O <=> Formate + NADH + H+ (R00604, EC 1.2.1.46). Catalysed by glutathione-independent formaldehyde dehydrogenase: fdhA (QMO80_006185).
* Formaldehyde <=> S-(Hydroxymethyl)glutathione. Glutathione + Formaldehyde <=> S-(Hydroxymethyl)glutathione (R06982, EC 4.4.1.22). Catalysed by S-(hydroxymethyl)glutathione synthase: gfa (QMO80_004425).
* S-Formylglutathione <=> Formate. S-Formylglutathione + H2O <=> Formate + Glutathione (R00527, EC 3.1.2.12). Catalysed by S-formylglutathione hydrolase: fghA (QMO80_004424).
* D-Gluconic acid <=> 6-Phospho-D-gluconate. ATP + D-Gluconic acid <=> ADP + 6-Phospho-D-gluconate (R01737, EC 2.7.1.12). Catalysed by gluconokinase: QMO80_001825.
* 2-Dehydro-3-deoxy-D-gluconate <=> (4S)-4,6-Dihydroxy-2,5-dioxohexanoate. 2-Dehydro-3-deoxy-D-gluconate + NAD+ <=> (4S)-4,6-Dihydroxy-2,5-dioxohexanoate + NADH + H+ (R01542, EC 1.1.1.127). Catalysed by 2-dehydro-3-deoxy-D-gluconate 5-dehydrogenase: kduD (QMO80_005109).
* 5-Hydroxyectoine <=> (2S,3S)-2-Acetamido-3-hydroxy-4-aminobutyrate. 5-Hydroxyectoine + H2O <=> (2S,3S)-2-Acetamido-3-hydroxy-4-aminobutyrate (R13638, EC 3.5.4.44). Catalysed by ectoine hydrolase: doeA.
* (2S,3S)-2-Acetamido-3-hydroxy-4-aminobutyrate <=> 4-Amino-L-allothreonine. (2S,3S)-2-Acetamido-3-hydroxy-4-aminobutyrate + H2O <=> 4-Amino-L-allothreonine + Acetate (R13639, EC 3.5.1.125). Catalysed by N2-acetyl-L-2,4-diaminobutanoate deacetylase: doeB.
* 2-Oxohept-3-enedioate <=> 2,4-Dihydroxyhept-2-enedioate. 2-Oxohept-3-enedioate + H2O <=> 2,4-Dihydroxyhept-2-enedioate (R04132, EC 4.2.1.-). Catalysed by 2-oxo-hept-3-ene-1,7-dioate hydratase: hpaH (QMO80_005915).
* Xanthine <=> Urate. Xanthine + NAD+ + H2O <=> Urate + NADH + H+ (R02103, EC 1.17.1.4). Catalysed by xanthine dehydrogenase large subunit: xdhB (QMO80_003765).
* 5-Hydroxyisourate <=> 5-Hydroxy-2-oxo-4-ureido-2,5-dihydro-1H-imidazole-5-carboxylate. 5-Hydroxyisourate + H2O <=> 5-Hydroxy-2-oxo-4-ureido-2,5-dihydro-1H-imidazole-5-carboxylate (R06601, EC 3.5.2.17). Catalysed by 5-hydroxyisourate hydrolase: uraH (QMO80_003745).
* (S)-Allantoin <=> Allantoate. (S)-Allantoin + H2O <=> Allantoate (R02425, EC 3.5.2.5). Catalysed by allantoinase: puuE (QMO80_003741).
* Urea <=> HCO3- + Ammonia. Urea + 2 H2O <=> HCO3- + 2 Ammonia (R13420, EC 3.5.1.5). Catalysed by urease subunit alpha: ureC (QMO80_003577); urease subunit beta: QMO80_003574.
* Ammonia <=> L-Glutamine. ATP + L-Glutamate + Ammonia <=> ADP + Orthophosphate + L-Glutamine (R00253, EC 6.3.1.2). Catalysed by glutamine synthetase: glnT (QMO80_005137).
* (S)-Ureidoglycine <=> (S)-Ureidoglycolate. (S)-Ureidoglycine + H2O <=> (S)-Ureidoglycolate + Ammonia (R05554, EC 3.5.3.26). Catalysed by (S)-ureidoglycine aminohydrolase: QMO80_005002.
* Acrylamide <=> Acrylonitrile. Acrylamide <=> Acrylonitrile + H2O (R05379, EC 4.2.1.84). Catalysed by nitrile hydratase subunit alpha: nthA (QMO80_004112); nitrile hydratase subunit beta: nthB (QMO80_004113).
* 3'-Phosphoadenylyl sulfate <=> Adenylyl sulfate. 3'-Phosphoadenylyl sulfate + H2O <=> Adenylyl sulfate + Orthophosphate (R00508, EC 3.1.3.7). Catalysed by 3'(2'), 5'-bisphosphate nucleotidase: cysQ (QMO80_003555).
* O-Succinyl-L-homoserine + Hydrogen sulfide <=> L-Homocysteine + Succinate (R01288, EC 2.5.1.-). Catalysed by O-succinylhomoserine sulfhydrylase: QMO80_002042.
* Nitrogen <=> Ammonia. 16 ATP + Nitrogen + 8 Reduced ferredoxin + 8 H+ + 16 H2O <=> 16 Orthophosphate + 16 ADP + 8 Oxidized ferredoxin + 2 Ammonia + Hydrogen (R05185, EC 1.18.6.1). Catalysed by nitrogenase molybdenum-iron protein alpha chain: nifD; nitrogenase iron protein NifH: nifH.
* Thiosulfate <=> Sulfite. Thiosulfate + Cyanide ion <=> Sulfite + Thiocyanate (R01931, EC 2.8.1.1). Catalysed by thiosulfate/3-mercaptopyruvate sulfurtransferase: sseA (QMO80_000793).
* Carbamoyl phosphate <=> Ammonia + CO2. ATP + Ammonia + HCO3- <=> ADP + Carbamoyl phosphate + H2O (R00150, EC 2.7.2.2). Catalysed by carbamate kinase: arcC (QMO80_002507).
* D-Glucose 1-phosphate <=> UDP-glucose. UTP + D-Glucose 1-phosphate <=> Diphosphate + UDP-glucose (R00289, EC 2.7.7.9). Catalysed by UTP--glucose-1-phosphate uridylyltransferase: galU (QMO80_003310).
* O-Phospho-L-serine <=> L-Serine. O-Phospho-L-serine + H2O <=> L-Serine + Orthophosphate (R00582, EC 3.1.3.3). Catalysed by phosphoserine phosphatase: serB (QMO80_004100).
* D-Fructose 1-phosphate <=> Glycerone phosphate. D-Fructose 1-phosphate <=> Glycerone phosphate + D-Glyceraldehyde (R02568, EC 4.1.2.13). Catalysed by fructose-bisphosphate aldolase, class I: QMO80_004692.
* alpha-D-Glucose <=> beta-D-Glucose (R01602, EC 5.1.3.3). Catalysed by aldose 1-epimerase: QMO80_003166.
* D-Glucose 1-phosphate <=> alpha-D-Glucose 6-phosphate (R00959, EC 5.4.2.2). Catalysed by phosphoglucomutase: QMO80_003271.
* Butanoyl-CoA <=> Crotonoyl-CoA. Butanoyl-CoA + FAD <=> FADH2 + Crotonoyl-CoA (R01175, EC 1.3.8.1). Catalysed by butyryl-CoA dehydrogenase: QMO80_005979.
* 2-Deoxy-5-keto-D-gluconic acid <=> 2-Deoxy-5-keto-D-gluconic acid 6-phosphate. 2-Deoxy-5-keto-D-gluconic acid + ATP <=> 2-Deoxy-5-keto-D-gluconic acid 6-phosphate + ADP (R05661, EC 2.7.1.92). Catalysed by 5-dehydro-2-deoxygluconokinase: iolC (QMO80_001204), iolC (QMO80_006120).
* D-Glucuronate <=> D-Fructuronate (R01482, EC 5.3.1.12). Catalysed by glucuronate isomerase: uxaC.
* O-Phospho-L-homoserine <=> L-Threonine. O-Phospho-L-homoserine + H2O <=> L-Threonine + Orthophosphate (R01466, EC 4.2.3.1). Catalysed by threonine synthase: thrC (QMO80_001581).
* L-Homoserine <=> O-Succinyl-L-homoserine. Succinyl-CoA + L-Homoserine <=> CoA + O-Succinyl-L-homoserine (R01777, EC 2.3.1.46). Catalysed by homoserine O-succinyltransferase/O-acetyltransferase: metA (QMO80_002770).
* L-Rhamnose <=> L-Rhamnulose (R02437, EC 5.3.1.14). Catalysed by L-rhamnose isomerase / sugar isomerase: rhaI (QMO80_005455).
* N-Succinyl-LL-2,6-diaminoheptanedioate <=> LL-2,6-Diaminoheptanedioate. N-Succinyl-LL-2,6-diaminoheptanedioate + H2O <=> Succinate + LL-2,6-Diaminoheptanedioate (R02734, EC 3.5.1.18). Catalysed by succinyl-diaminopimelate desuccinylase: dapE (QMO80_002158).
* LL-2,6-Diaminoheptanedioate <=> meso-2,6-Diaminoheptanedioate (R02735, EC 5.1.1.7). Catalysed by diaminopimelate epimerase: dapF (QMO80_002840), dapF (QMO80_005772).
* meso-2,6-Diaminoheptanedioate <=> L-Lysine. meso-2,6-Diaminoheptanedioate <=> L-Lysine + CO2 (R00451, EC 4.1.1.20). Catalysed by diaminopimelate decarboxylase: lysA (QMO80_003059).
* 2-Carboxy-2,5-dihydro-5-oxofuran-2-acetate <=> 3-Carboxy-cis,cis-muconate (R03307, EC 5.5.1.2). Catalysed by 3-carboxy-cis,cis-muconate cycloisomerase: QMO80_005301.
* (2E)-5-Methylhexa-2,4-dienoyl-CoA <=> 3-Hydroxy-5-methylhex-4-enoyl-CoA. (2E)-5-Methylhexa-2,4-dienoyl-CoA + H2O <=> 3-Hydroxy-5-methylhex-4-enoyl-CoA (R08093, EC 4.2.1.17). Catalysed by enoyl-CoA hydratase: QMO80_002219.
* 2,3,4,5-Tetrahydrodipicolinate <=> (2S,4S)-4-Hydroxy-2,3,4,5-tetrahydrodipicolinate. 2,3,4,5-Tetrahydrodipicolinate + NAD+ + H2O <=> (2S,4S)-4-Hydroxy-2,3,4,5-tetrahydrodipicolinate + NADH + H+ (R04198, EC 1.17.1.8). Catalysed by 4-hydroxy-tetrahydrodipicolinate reductase: dapB (QMO80_002418), dapB (QMO80_004310).
* 2,3,4,5-Tetrahydrodipicolinate <=> (2S,4S)-4-Hydroxy-2,3,4,5-tetrahydrodipicolinate. 2,3,4,5-Tetrahydrodipicolinate + NADP+ + H2O <=> (2S,4S)-4-Hydroxy-2,3,4,5-tetrahydrodipicolinate + NADPH + H+ (R04199, EC 1.17.1.8). Catalysed by 4-hydroxy-tetrahydrodipicolinate reductase: dapB.
* 2,3,4,5-Tetrahydrodipicolinate <=> N-Succinyl-2-L-amino-6-oxoheptanedioate. Succinyl-CoA + 2,3,4,5-Tetrahydrodipicolinate + H2O <=> CoA + N-Succinyl-2-L-amino-6-oxoheptanedioate (R04365, EC 2.3.1.117). Catalysed by 2,3,4,5-tetrahydropyridine-2,6-dicarboxylate N-succinyltransferase: dapD (QMO80_002157).
* Phenylpropanoate <=> cis-3-(Carboxy-ethyl)-3,5-cyclo-hexadiene-1,2-diol. Phenylpropanoate + Oxygen + NADH + H+ <=> cis-3-(Carboxy-ethyl)-3,5-cyclo-hexadiene-1,2-diol + NAD+ (R06782, EC 1.14.12.19). Catalysed by 3-phenylpropionate/trans-cinnamate dioxygenase ferredoxin reductase component: QMO80_001201, QMO80_004254.
* Lactoyl-CoA <=> (S)-Lactate. Lactoyl-CoA + Acetate <=> (S)-Lactate + Acetyl-CoA (R05508, EC 2.8.3.1). Catalysed by propionate CoA-transferase: QMO80_000856.
* Urea-1-carboxylate <=> CO2. Urea-1-carboxylate + H2O <=> 2 CO2 + 2 Ammonia (R00005, EC 3.5.1.54). Catalysed by allophanate hydrolase: atzF (QMO80_006343).
* Phenylacetonitrile <=> 2-Phenylacetamide. Phenylacetonitrile + H2O <=> 2-Phenylacetamide (R07854, EC 4.2.1.84). Catalysed by nitrile hydratase subunit alpha: nthA; nitrile hydratase subunit beta: nthB.
* Bromoxynil <=> 3,5-Dibromo-4-hydroxybenzamide. Bromoxynil + H2O <=> 3,5-Dibromo-4-hydroxybenzamide (R07780, EC 4.2.1.84). Catalysed by nitrile hydratase subunit alpha: nthA; nitrile hydratase subunit beta: nthB.
* Benzonitrile <=> Benzamide. Benzonitrile + H2O <=> Benzamide (R05596, EC 4.2.1.84). Catalysed by nitrile hydratase subunit alpha: nthA; nitrile hydratase subunit beta: nthB.

Other genes on the map
* QMO80_000215: (2Fe-2S)-binding protein [K04755]

The pathway described above: Microbial metabolism in diverse environments - Rhizobium sp. BT03
KEGG pathway rhiz01120
Class: Pathway map

Modules complete in this genome
* Pentose phosphate pathway, oxidative phase, glucose-6P => ribulose-5P (M00006)
* Pentose phosphate pathway, non-oxidative phase, fructose-6P => ribose-5P (M00007)
* Entner-Doudoroff pathway, glucose-6P => glyceraldehyde-3P + pyruvate (M00008)
* Assimilatory nitrate reduction, nitrate => ammonia (M00531)
* CAM (Crassulacean acid metabolism), dark (M00168)
* CAM (Crassulacean acid metabolism), light (M00169)
* Ectoine degradation, ectoine => aspartate (M00919)
